# Caprolactam degradation - Yersinia pestis Z176003
KEGG pathway ypz00930
Organism: Yersinia pestis Z176003 (Prokaryotes > Bacteria > Enterobacteria > Yersinia)
Genes are placed on KEGG's reference pathway by orthology. The organism may not use every step.
Class: Metabolism > Xenobiotics biodegradation and metabolism

## Reactions
  5-Carboxy-2-pentenoyl-CoA => (3S)-3-Hydroxyadipyl-CoA. 5-Carboxy-2-pentenoyl-CoA + H2O <=> (3S)-3-Hydroxyadipyl-CoA (R06942, EC 4.2.1.17). Catalysed by 3-hydroxyacyl-CoA dehydrogenase / enoyl-CoA hydratase / 3-hydroxybutyryl-CoA epimerase: faoA (YPZ3_2556); 3-hydroxyacyl-CoA dehydrogenase / enoyl-CoA hydratase / 3-hydroxybutyryl-CoA epimerase / enoyl-CoA isomerase: fadB (YPZ3_3324).
  (3S)-3-Hydroxyadipyl-CoA => 3-Oxoadipyl-CoA. (3S)-3-Hydroxyadipyl-CoA + NAD+ <=> 3-Oxoadipyl-CoA + NADH + H+ (R06941, EC 1.1.1.35). Catalysed by 3-hydroxyacyl-CoA dehydrogenase / enoyl-CoA hydratase / 3-hydroxybutyryl-CoA epimerase: faoA; 3-hydroxyacyl-CoA dehydrogenase / enoyl-CoA hydratase / 3-hydroxybutyryl-CoA epimerase / enoyl-CoA isomerase: fadB.
